One subsystem of AGORA2 Klebsiella pneumoniae ATCC BAA 2146, a genome-scale metabolic model of Klebsiella pneumoniae ATCC BAA 2146, version 2.01: 6 reactions and 11 genes.
Reactions are grouped by the subsystem they have in other AGORA2 strains.

1. GTP:alpha-D-glucose-1-phosphate guanylyltransferase
   D-Glucose 1-phosphate + GTP + H+ → GDP-glucose + Diphosphate  (cytoplasm)
   Genes: G000_RS20780 or WP_002898180.1

2. CDP-3,6-dideoxy-D-glucose 2-epimerase
   CDP-3,6-dideoxy-D-glucose ⇌ CDP-3,6-dideoxy-D-mannose  (cytoplasm)
   Genes: G000_RS04200

3. ADP:glucose-1-phosphate adenylyltransferase
   ADP + D-Glucose 1-phosphate + H+ ⇌ ADP alpha-D-glucoside(2-) + phosphate  (cytoplasm)
   Genes: WP_002915159.1

4. Glucose-1-Phosphate Thymidylyltransferase, EC 2.7.7.24
   dTTP + D-Glucose 1-phosphate + H+ → dTDP-glucose(2-) + Diphosphate  (cytoplasm)
   Genes: G000_RS04185 or WP_002883307.1

5. DTDPglucose 4, 6-Dehydratase, EC 4.2.1.46
   dTDP-glucose(2-) → dTDP-4-dehydro-6-deoxy-alpha-D-glucose(2-) + H2O  (cytoplasm)
   Genes: G000_RS04190 or G000_RS13685 or WP_002883303.1

6. ATP:D-ribose-5-phosphate 1-phosphotransferase
   ATP + alpha-D-Ribose 5-phosphate ⇌ ADP + H+ + D-Ribose 1,5-bisphosphate  (cytoplasm)
   Genes: G000_RS15140 or WP_002910100.1

Genes: G000_RS20780, WP_002898180.1, G000_RS04200, WP_002915159.1, G000_RS04185, WP_002883307.1, G000_RS15140, WP_002910100.1, G000_RS04190, G000_RS13685, WP_002883303.1

Subsystem: Nucleotide sugar metabolism